One subsystem of Generated by homology with MetaCyc database (JunGeng/Microbiota-D3), a genome-scale metabolic model of Ruminococcus bromii: 3 reactions and 3 genes.

reaction | equation | compartment | EC | gene rule | PMID
glutamate 5-kinase;gamma-glutamyl kinase | ATP + L-glutamate → ADP + gamma-L-glutamyl 5-phosphate | system | 2.7.2.11 | WP_092977998.1 | -
glutamate-5-semialdehyde dehydrogenase;gamma-glutamyl phosphate reductase | gamma-L-glutamyl 5-phosphate + NADPH + H+ → L-glutamate-5-semialdehyde + NADP+ + phosphate | system | 1.2.1.41 | WP_092977996.1 | -
pyrroline-5-carboxylate reductase;PCA reductase | (S)-1-pyrroline-5-carboxylate + NADH-P-OR-NOP + 2 H+ → NAD(P)+ + L-proline | system | 1.5.1.2 | WP_092973782.1 | -

Genes: WP_092977996.1, WP_092977998.1, WP_092973782.1

Subsystem: L-proline biosynthesis I